Nitrogen cycle - Salinicoccus sp. HZC-1
KEGG pathway sahz01310
Organism: Salinicoccus sp. HZC-1 (Prokaryotes > Bacteria > Bacilli > Salinicoccus)
The steps and any description are KEGG's general ones. This genome's genes are matched to them by orthology.
Only part of this genome's gene assignments is listed here.
Class: Pathway map

Reactions:
- Nitrate => Nitrite. Nitrite + Acceptor + H2O <=> Nitrate + Reduced acceptor (R00798, EC 1.7.99.-). Catalysed by nitrate reductase / nitrite oxidoreductase, beta subunit: narH (ACKRAT_01225), narH (ACKRAT_08320); nitrate reductase gamma subunit: narI (ACKRAT_01235), narI (ACKRAT_08310).
- Nitrate => Nitrite. Nitrate + Hydroquinone <=> Nitrite + Quinone + H2O (R09497, EC 1.7.5.1). Catalysed by nitrate reductase / nitrite oxidoreductase, beta subunit: narH; nitrate reductase gamma subunit: narI.
